gapfilled_cpd00037_c0 (C-CoMP-STC/GEM-mit1002): Valine, leucine and isoleucine biosynthesis
Organism: an organism or community that the file does not name
15 reactions and 10 genes.
The model file names no subsystems; reactions are grouped by the subsystem or pathway that their identifiers have in BiGG, VMH, KEGG or MetaCyc, so a group may be only a fragment of its pathway.

reaction | equation | compartment | EC | gene rule | PMID
rxn03435_c0: (R)-2,3-Dihydroxy-3-methylpentanoate:NADP+ oxidoreductase (isomerizing) | NADP + 2,3-Dihydroxy-3-methylvalerate ⇌ NADPH + H+ + (R)-3-Hydroxy-3-methyl-2-oxopentanoate | cytosol | 1.1.1.86 | 3924 | -
rxn00904_c0: L-Valine:pyruvate aminotransferase | Pyruvate + L-Valine ⇌ L-Alanine + 3-Methyl-2-oxobutanoate | cytosol | 2.6.1.66 | 2260 | -
rxn00902_c0: acetyl-CoA:3-methyl-2-oxobutanoate C-acetyltransferase (thioester-hydrolysing, carboxymethyl-forming) | H2O + Acetyl-CoA + 3-Methyl-2-oxobutanoate → CoA + H+ + 2-Isopropylmalate | cytosol | 2.3.3.13, 4.1.3.12 | 925 | -
rxn02789_c0: 2-Isopropylmalate hydro-lyase | 2-Isopropylmalate ⇌ H2O + 2-Isopropylmaleate | cytosol | 4.2.1.33 | (922 and 923) or 923 or 922 | -
rxn02811_c0: 3-Isopropylmalate hydro-lyase | 3-Isopropylmalate ⇌ H2O + 2-Isopropylmaleate | cytosol | 4.2.1.33 | (922 and 923) or 923 or 922 | -
rxn03062_c0: 3-Isopropylmalate:NAD+ oxidoreductase | NAD + 3-Isopropylmalate ⇌ NADH + H+ + 2-isopropyl-3-oxosuccinate | cytosol | 1.1.1.85 | 924 | -
rxn01208_c0: 2-Oxo-4-methyl-3-carboxypentanoate decarboxylation | H+ + 2-isopropyl-3-oxosuccinate → CO2 + 4MOP | cytosol | - | - | -
rxn01573_c0: L-Isoleucine:NAD+ oxidoreductase(deaminating) | H2O + NAD + L-Isoleucine ⇌ NADH + NH3 + H+ + 3MOP | cytosol | 1.4.1.9 | 1120 | -
rxn03437_c0: (R)-2,3-Dihydroxy-3-methylpentanoate hydro-lyase | 2,3-Dihydroxy-3-methylvalerate → H2O + 3MOP | cytosol | 4.2.1.9 | 3920 | -
rxn00735_c0: (2R,3S)-3-methylmalate:NAD+ oxidoreductase | NADH + CO2 + 2-Oxobutyrate ⇌ NAD + D-erythro-3-Methylmalate | cytosol | 1.1.1.85 | 924 | -
rxn03068_c0: (R)-2,3-Dihydroxy-3-methylbutanoate:NADP+ oxidoreductase (isomerizing) | NADP + 2,3-Dihydroxy-isovalerate ⇌ NADPH + H+ + 2-Oxo-3-hydroxyisovalerate | cytosol | 1.1.1.86 | 3924 | -
rxn08043_c0: pyruvate:2-oxobutanoate acetaldehydetransferase (decarboxylating) | Pyruvate + H+ + 2-Oxobutyrate → CO2 + 2-Aceto-2-hydroxybutanoate | cytosol | 2.2.1.6 | 487 or 488 | -
rxn15021_c0: pyruvate:pyruvate acetaldehydetransferase (decarboxylating) | 2 Pyruvate + H+ → CO2 + (2S)-2-hydroxy-2-methyl-3-oxobutanoate | cytosol | 2.2.1.6, 4.1.3.18 | - | -
rxn05109_c0: rxn05109 | H2O + Pyruvate + Acetyl-CoA → CoA + H+ + D-Citramalate | cytosol | 2.3.1.182 | - | -
rxn02749_c0: (R)-2-Methylmalate hydro-lyase | D-Citramalate ⇌ H2O + Citraconate | cytosol | 4.2.1.35 | - | -

Genes: 925, 3924, 2260, 922, 923, 924, 1120, 3920, 487, 488